Strigol biosynthesis in an organism or community that the file does not name
Subsystem of Model Exported from COBRA Toolbox (emilpaulitz/PCM), a genome-scale metabolic model of an organism or community that the file does not name. It holds 14 reactions and 4 genes.

reaction | equation | compartment | EC | gene rule | PMID
R08990 | O2, oxygen + 2 5-Deoxystrigol + 18.1103 prot_Q7XA78 => 2 Strigol | chloroplast | 1.14.13.- | At1g03055 | -
(reversible) | 2 Strigol + 17.2031 prot_Q7XA78 => O2, oxygen + 2 5-Deoxystrigol | chloroplast | 1.14.13.- | At1g03055 | -
9-cis-beta-carotene:O2 oxidoreductase (9',10'-cleaving) | O2, oxygen + 9-cis-beta-Carotene + 3.75721 prot_Q7XJM2 => beta-Ionone + 9-cis-10'-Apo-beta-carotenal | chloroplast | 1.13.11.68 | At2g44990 | -
9-cis-beta-carotene:O2 oxidoreductase (9',10'-cleaving) (reversible) | beta-Ionone + 9-cis-10'-Apo-beta-carotenal + 2.85794 prot_Q7XJM2 => O2, oxygen + 9-cis-beta-Carotene | chloroplast | 1.13.11.68 | At2g44990 | -
9-cis-10'-apo-beta-carotenal:O2 oxidoreductase (14,15-cleaving, carlactone-forming) | 2 O2, oxygen + 9-cis-10'-Apo-beta-carotenal + 1.38154 prot_Q8VY26 => Carlactone + (2E,4E,6E)-7-Hydroxy-4-methylhepta-2,4,6-trienal | chloroplast | 1.13.11.69 | At4g32810 | -
9-cis-10'-apo-beta-carotenal:O2 oxidoreductase (14,15-cleaving, carlactone-forming) (reversible) | Carlactone + (2E,4E,6E)-7-Hydroxy-4-methylhepta-2,4,6-trienal + 2.99764 prot_Q8VY26 => 2 O2, oxygen + 9-cis-10'-Apo-beta-carotenal | chloroplast | 1.13.11.69 | At4g32810 | -
R13560 | 3 O2, oxygen + 2 Carlactone + 77.3159 prot_B9DFU2 => 2 H2O, water + 2 (11R)-Carlactonoic acid | chloroplast | 1.14.-.- | At2g26170 | -
(reversible) | 2 H2O, water + 2 (11R)-Carlactonoic acid + 74.5908 prot_B9DFU2 => 3 O2, oxygen + 2 Carlactone | chloroplast | 1.14.-.- | At2g26170 | -
R13563 | O2, oxygen + 2 (11R)-Carlactonoic acid + 27.0913 prot_Q7XA78 => 2 H2O, water + 2 5-Deoxystrigol | chloroplast | 5.2.1.14 | At1g03055 | -
(reversible) | 2 H2O, water + 2 5-Deoxystrigol + 18.1103 prot_Q7XA78 => O2, oxygen + 2 (11R)-Carlactonoic acid | chloroplast | 5.2.1.14 | At1g03055 | -
beta-carotene 9-cis-all-trans isomerase (reversible) | 9-cis-beta-Carotene + 136.574 prot_Q7XA78 => beta-Carotene | chloroplast | 5.2.1.14 | At1g03055 | -
beta-carotene 9-cis-all-trans isomerase | beta-Carotene + 136.574 prot_Q7XA78 => 9-cis-beta-Carotene | chloroplast | 5.2.1.14 | At1g03055 | -
Strigol transporter | Strigol [chloroplast] => Strigol [cytosol] | several | - | - | -
Boundary reactions, chloroplast, leaves the system: (2E,4E,6E)-7-Hydroxy-4-methylhepta-2,4,6-trienal.

Genes: At1g03055, At2g44990, At4g32810, At2g26170